Pyruvate metabolism in Arabidopsis thaliana
Subsystem of Model Exported from COBRA Toolbox (emilpaulitz/PCM), a genome-scale metabolic model of Arabidopsis thaliana. It holds 20 reactions and 33 genes.

1. (S)-Malate:NADP+ oxidoreductase(oxaloacetate-decarboxylating), EC 1.1.1.40
   NADP+ + Malate -> NADPH + CO2, carbon dioxide + Pyruvate  (chloroplast)
   Genes: H0E87_002109 or H0E87_007294 or lcl_JACEGQ020000003.1_prot_KAH8514403.1_2089 or lcl_JACEGQ020000006.1_prot_KAH8504408.1_474 or lcl_JACEGQ020000006.1_prot_KAH8504409.1_475 or lcl_JACEGQ020000006.1_prot_KAH8504410.1_476 or lcl_JACEGQ020000006.1_prot_KAH8504412.1_477 or lcl_JACEGQ020000006.1_prot_KAH8504413.1_478 or lcl_JACEGQ020000006.1_prot_KAH8504414.1_479 or lcl_JACEGQ020000006.1_prot_KAH8504415.1_480 or lcl_JACEGQ020000018.1_prot_KAH8482581.1_1229

2. pyruvate:pyruvate acetaldehydetransferase (decarboxylating);, EC 2.2.1.6
   2 Pyruvate + H+, proton -> CO2, carbon dioxide + 2-Acetolactate  (chloroplast)
   Genes: H0E87_022190 or H0E87_025633 or lcl_JACEGQ020000012.1_prot_KAH8492851.1_518 or lcl_JACEGQ020000015.1_prot_KAH8486707.1_517

3. ATP:pyruvate,phosphate phosphotransferase, EC 2.7.9.1
   Adenosine 5-triphosphate + Orthophosphate + Pyruvate -> Diphosphate, Pyrophosphate + Adenosine 5-monophosphate + Phosphoenolpyruvate + H+, proton  (chloroplast)
   Genes: lcl_JACEGQ020000010.1_prot_KAH8495143.1_235 or lcl_JACEGQ020000010.1_prot_KAH8495144.1_236 or lcl_JACEGQ020000010.1_prot_KAH8495145.1_237

4. acetyl adenylate:CoA acetyltransferase, EC 6.2.1.1
   CoA + Acetyl adenylate <-> Adenosine 5-monophosphate + [FA0705] CoA 2:0 [Acetyl coenzyme A] + 2 H+, proton  (chloroplast)
   Genes: lcl_JACEGQ020000014.1_prot_KAH8489323.1_1542 or lcl_JACEGQ020000014.1_prot_KAH8489324.1_1543 or lcl_JACEGQ020000014.1_prot_KAH8489325.1_1544

5. acetyl-CoA:3-methyl-2-oxobutanoate C-acetyltransferase (thioester-hydrolysing, carboxymethyl-forming);, EC 2.3.3.13
   H2O, water + [FA0705] CoA 2:0 [Acetyl coenzyme A] + 3-Methyl-2-oxobutanoate -> CoA + H+, proton + alpha-Isopropylmalate  (chloroplast)
   Genes: H0E87_010133 or lcl_JACEGQ020000005.1_prot_KAH8507862.1_809

6. oxaloacetate carboxy-lyase (pyruvate-forming), EC 1.1.1.38, 1.1.1.40, 4.1.1.112
   Oxaloacetate + H+, proton -> CO2, carbon dioxide + Pyruvate  (chloroplast)
   Genes: lcl_JACEGQ020000003.1_prot_KAH8514403.1_2089 or lcl_JACEGQ020000006.1_prot_KAH8504408.1_474 or lcl_JACEGQ020000006.1_prot_KAH8504409.1_475 or lcl_JACEGQ020000006.1_prot_KAH8504410.1_476 or lcl_JACEGQ020000006.1_prot_KAH8504412.1_477 or lcl_JACEGQ020000006.1_prot_KAH8504413.1_478 or lcl_JACEGQ020000006.1_prot_KAH8504414.1_479 or lcl_JACEGQ020000006.1_prot_KAH8504415.1_480 or lcl_JACEGQ020000018.1_prot_KAH8482581.1_1229

7. ATP:pyruvate,water phosphotransferase, EC 2.7.9.2
   H2O, water + Adenosine 5-triphosphate + Pyruvate -> Orthophosphate + Adenosine 5-monophosphate + Phosphoenolpyruvate + 2 H+, proton  (chloroplast)
   Genes: GRMZM2G412611_T01.CDS
   Note: Evidence and GPR from Uniprot or BRENDA

8. ATP:acetate adenylyltransferase, EC 6.2.1.1
   Adenosine 5-triphosphate + Acetate + 2 H+, proton <-> Diphosphate, Pyrophosphate + Acetyl adenylate  (chloroplast)
   Genes: lcl_JACEGQ020000014.1_prot_KAH8489323.1_1542 or lcl_JACEGQ020000014.1_prot_KAH8489324.1_1543 or lcl_JACEGQ020000014.1_prot_KAH8489325.1_1544

9. (S)-malate:NADP+ oxidoreductase, EC 1.1.1.82
   NADP+ + Malate <-> NADPH + Oxaloacetate + H+, proton  (chloroplast)
   Genes: lcl_JACEGQ020000008.1_prot_KAH8501809.1_2229 or lcl_JACEGQ020000008.1_prot_KAH8501810.1_2230

10. phosphate:oxaloacetate carboxy-lyase (adding phosphate;phosphoenolpyruvate-forming), EC 4.1.1.31
   Orthophosphate + Oxaloacetate + H+, proton -> H2O, water + CO2, carbon dioxide + Phosphoenolpyruvate  (chloroplast)
   Note: Imported from aragem model, gpr from Uniprot

11. acetaldehyde:NAD+ oxidoreductase, EC 1.2.1.3, 1.2.1.5
   H2O, water + NAD+ + Acetaldehyde -> NADH + Acetate + 2 H+, proton  (chloroplast)
   Genes: ALDH3I1 [At4g34240]
   Note: Imported from aragem model, gpr from Uniprot

12. (R)-S-Lactoylglutathione methylglyoxal-lyase (isomerizing), EC 4.4.1.5
   (R)-S-Lactoylglutathione <-> Glutathione + H+, proton + Methylglyoxal  (chloroplast)
   Genes: AT1G67280 [At1g67280]

13. acetaldehyde:NAD+ oxidoreductase (CoA-acetylating), EC 1.2.1.10
   NAD+ + CoA + Acetaldehyde <-> NADH + [FA0705] CoA 2:0 [Acetyl coenzyme A] + H+, proton  (chloroplast)
   Note: Imported from aragem model, gpr from Uniprot

14. pyruvaldehyde:NAD+ oxidoreductase;, EC 1.2.1.22, 1.2.1.23
   H2O, water + NAD+ + Methylglyoxal -> NADH + Pyruvate + 2 H+, proton  (chloroplast)
   Genes: GRMZM2G060800_T02.CDS or GRMZM2G060800_T01.CDS
   Note: Evidence and GPR from Uniprot or BRENDA

15. pyruvate:carbon-dioxide ligase (ADP-forming), EC 6.4.1.1
   Adenosine 5-triphosphate + Pyruvate + Bicarbonate -> Adenosine 5-diphosphate + Orthophosphate + Oxaloacetate + H+, proton  (chloroplast)
   Genes: Potri.010G183200 or Potri.008G074100
   Note: Evidence and GPR from Uniprot or BRENDA

16. 2-oxopropanal:NADP+ oxidoreductase, EC 1.2.1.49
   H2O, water + NADP+ + Methylglyoxal -> NADPH + Pyruvate + 2 H+, proton  (chloroplast)
   Genes: GRMZM2G060800_T02.CDS or GRMZM2G060800_T01.CDS
   Note: Evidence and GPR from Uniprot or BRENDA

17. acetaldehyde:NADP+ oxidoreductase, EC 1.2.1.4, 1.2.1.5
   H2O, water + NADP+ + Acetaldehyde -> NADPH + Acetate + 2 H+, proton  (chloroplast)
   Note: Imported from aragem model, gpr from Uniprot

18. (S)-malate hydro-lyase (fumarate-forming), EC 4.2.1.2
   Malate <-> H2O, water + Fumarate  (chloroplast)
   Genes: A0A178U603
   Note: Imported from aragem model, gpr from Uniprot

19. succinate:quinone oxidoreductase, EC 1.3.5.1
   Quinone + Succinate -> 2 H+, proton + Fumarate + Hydroquinone  (chloroplast)
   Note: Imported from aragem model, gpr from Uniprot

20. (S)-malate:NAD+ oxidoreductase (decarboxylating), EC 1.1.1.38, 1.1.1.39
   NAD+ + Malate -> NADH + CO2, carbon dioxide + Pyruvate  (chloroplast)
   Note: Imported from aragem model, gpr from Uniprot